Propanoate metabolism in Helicobacter pylori UM299
Subsystem of AGORA2 Helicobacter pylori UM299, a genome-scale metabolic model of Helicobacter pylori UM299, version 2.01. It holds 7 reactions and 10 genes.
Reactions are grouped by the subsystem they have in other AGORA2 strains.

reaction | equation | compartment | EC | gene rule | PMID
Acetate Coenzyme A Ligase (ADP-Forming) | ATP + CoA + Propionate => ADP + phosphate + Propanoyl-CoA | cytoplasm | 6.2.1.13 | (WP_015645309.1 or K749_RS00780) and unknown gene | -
Phosphate acetyltransferase | phosphate + Propanoyl-CoA => CoA + Propanoyl phosphate | cytoplasm | 2.3.1.8 | WP_031627019.1 or K749_RS06090 | -
S 2 Methyl 3 oxopropanoyl CoA pyruvate carboxyltransferase | (S)-methylmalonyl-CoA(5-) + Pyruvate <=> Oxaloacetate + Propanoyl-CoA | cytoplasm | - | K749_RS00980 or WP_015645339.1 | -
Malonyl CoA pyruvate carboxytransferase | Malonyl-CoA + Pyruvate <=> Acetyl-CoA + Oxaloacetate | cytoplasm | - | K749_RS00980 or WP_015645339.1 | -
ATP:branched-chain-fatty-acid 1-phosphotransferase | ATP + H+ + Isobutyrate, 2-Methylpropanoate <=> 2-Methylpropanoyl phosphate + ADP | cytoplasm | - | WP_000909709.1 | -
(S)-Methylmalonyl-CoA hydrolase | H2O + (S)-methylmalonyl-CoA(5-) <=> Methylmalonate + CoA + H+ | cytoplasm | - | K749_RS06160 | -
3-Oxopropanoate:NADP+ oxidoreductase (decarboxylating, CoA-acetylating) | CoA + 3-oxopropanoate + NADP+ <=> H+ + Malonyl-CoA + NADPH | cytoplasm | - | K749_RS04825 or WP_015645921.1 | -

Genes: WP_015645309.1, K749_RS00780, WP_000909709.1, K749_RS00980, WP_015645339.1, K749_RS06160, K749_RS04825, WP_015645921.1, WP_031627019.1, K749_RS06090